One subsystem of iGD1575 (diCenzo-GC/Tn-Core), a genome-scale metabolic model of an organism or community that the file does not name: 16 reactions and 21 genes.
The model file names no subsystems; reactions are grouped by the subsystem or pathway that their identifiers have in BiGG, VMH, KEGG or MetaCyc, so a group may be only a fragment of its pathway.

1. D-Xylonate hydro-lyase, EC 4.2.1.82
   D-Xylonate => H2O + 2-Dehydro-3-deoxy-D-xylonate  (cytosol)
   Genes: sma0235

2. ATP:L-ribulose 5-phosphotransferase, EC 2.7.1.16
   ATP + L-Ribulose <=> ADP + L-ribulose-5-phosphate  (cytosol)
   Genes: smb20852

3. D-Galacturonate ketol-isomerase, EC 5.3.1.12
   D-Galacturonate <=> D-Tagaturonate  (cytosol)
   Genes: smb21354

4. D-Altronate hydro-lyase, EC 4.2.1.7
   D-Altronate => H2O + 2-keto-3-deoxygluconate  (cytosol)
   Genes: smc02776

5. D-mannonate hydro-lyase, EC 4.2.1.8
   D-Mannonate => H2O + 2-keto-3-deoxygluconate  (cytosol)
   Genes: smb20446

6. ATP:D-ribulose 5-phosphotransferase, EC 2.7.1.16, 2.7.1.47
   ATP + D-Ribulose <=> ADP + D-Ribulose5-phosphate  (cytosol)
   Genes: smc01503 or smb20852 or smc01618

7. ATP:L-rhamnulose 1-phosphotransferase, EC 2.7.1.5
   ATP + L-Lyxulose <=> ADP + L-Xylulose 1-phosphate  (cytosol)
   Genes: smb20489

8. D-Mannonate:NAD+ 5-oxidoreductase, EC 1.1.1.57
   NAD + D-Mannonate <=> H+ + NADH + D-Fructuronate  (cytosol)
   Genes: smb20749

9. D-Glucuronate ketol-isomerase, EC 5.3.1.12
   Glucuronate <=> D-Fructuronate  (cytosol)
   Genes: smb21354

10. 2,5-dioxopentanoate:NADP+ 5-oxidoreductase, EC 1.2.1.26, 1.2.1.3
   H2O + NADP + 2,5-Dioxopentanoate => 2 H+ + NADPH + 2-Oxoglutarate  (cytosol)
   Genes: smb20262 or smb20891

11. D-Xylose ketol-isomerase, EC 5.3.1.5
   Xylose <=> D-Lyxulose  (cytosol)
   Genes: smc03163

12. ATP:D-xylulose 5-phosphotransferase, EC 2.7.1.17
   ATP + D-Lyxulose <=> ADP + D-Xylulose5-phosphate  (cytosol)
   Genes: smc03164 or smc02334

13. Xylitol:NAD+ 2-oxidoreductase (D-xylulose-forming), EC 1.1.1.9
   NAD + Xylitol <=> H+ + D-Lyxulose + NADH  (cytosol)
   Genes: smc01992

14. D-arabinitol:NAD 4-oxidoreductase, EC 1.1.1.11
   NAD + D-Lyxitol <=> H+ + D-Lyxulose + NADH  (cytosol)
   Genes: smc01500

15. UTP:alpha-D-glucose-1-phosphate uridylyltransferase, EC 2.7.7.9
   Glucose-1-phosphate + UTP <=> PPi + UDP-glucose  (cytosol)
   Genes: smc04023 or smb20960

16. UDPglucose:NAD+ oxidoreductase, EC 1.1.1.22
   H2O + 2 NAD + UDP-glucose <=> 3 H+ + 2 NADH + UDPglucuronate  (cytosol)
   Genes: smb21051 or smb21256 or smc02641

Genes: smc03164, smc02334, sma0235, smb20852, smb21354, smc02776, smb20446, smc01503, smc01618, smb20489, smb20749, smb20262, smb20891, smc03163, smc01992, smb21051, smb21256, smc02641, smc04023, smb20960, smc01500

Subsystem: Pentose and glucuronate interconversions